One subsystem of MR1_base (Unsaif/metabolic_modelling_advancements), a genome-scale metabolic model of an organism or community that the file does not name: 128 reactions and 77 genes.
The model file names no subsystems; reactions are grouped by the subsystem or pathway that their identifiers have in BiGG, VMH, KEGG or MetaCyc, so a group may be only a fragment of its pathway.

1. 2',3'-cyclic-nucleotide phosphodiesterase (UMP) (periplasm), EC 3.1.4.16
   2',3'-Cyclic UMP + H2O -> 3'-UMP + H+  (periplasm)
   Genes: NP_719112.1

2. 3'-nucleotidase (UMP) (periplasm), EC 3.1.3.6
   3'-UMP + H2O -> Phosphate + Uridine  (periplasm)
   Genes: NP_719112.1

3. 2',3'-cyclic-nucleotide phosphodiesterase (CMP) (periplasm), EC 3.1.4.16
   2',3'-Cyclic CMP + H2O -> 3'-cmp + H+  (periplasm)
   Genes: NP_719112.1

4. 3'-nucleotidase (CMP) (periplasm), EC 3.1.3.6
   3'-cmp + H2O -> Cytidine + Phosphate  (periplasm)
   Genes: NP_719112.1

5. 2',3'-cyclic-nucleotide phosphodiesterase (AMP) (periplasm), EC 3.1.4.16
   2',3'-Cyclic AMP + H2O -> 3'-AMP + H+  (periplasm)
   Genes: NP_719112.1

6. 3'-nucleotidase (AMP) (periplasm), EC 3.1.3.6
   3'-AMP + H2O -> Adenosine + Phosphate  (periplasm)
   Genes: NP_719112.1

7. 2',3'-cyclic-nucleotide phosphodiesterase (GMP) (periplasm), EC 3.1.4.16
   2',3'-Cyclic GMP + H2O -> 3'-GMP + H+  (periplasm)
   Genes: NP_719112.1

8. 3'-nucleotidase (GMP) (periplasm), EC 3.1.3.6
   3'-GMP + H2O -> Guanosine + Phosphate  (periplasm)
   Genes: NP_719112.1

9. Adenylate kinase, EC 2.7.4.3
   AMP + ATP <-> 2 ADP  (cytosol)
   Genes: NP_717624.1

10. Adentylate kinase (GTP), EC 2.7.4.4
   AMP + GTP <-> ADP + GDP  (cytosol)
   Genes: NP_717624.1

11. Adenylate cyclase, EC 4.6.1.1
   ATP -> CAMP + Diphosphate  (cytosol)
   Genes: NP_719315.1 or NP_719546.1 or NP_719837.1 or NP_719987.1

12. 3',5'-cyclic-nucleotide phosphodiesterase, EC 3.1.4.53
   CAMP + H2O -> AMP + H+  (cytosol)
   Genes: NP_716191.1 or NP_717642.1 or NP_719432.1 or NP_719848.1

13. ADPribose diphosphatase, EC 3.6.1.13
   ADPribose + H2O -> AMP + 2 H+ + Alpha-D-Ribose 5-phosphate  (cytosol)
   Genes: NP_715832.1 or NP_717586.1 or NP_718038.1 or NP_719434.1

14. Ap4A synthetase, EC 2.7.7
   2 ATP + H+ -> P1,P4-Bis(5'-adenosyl) tetraphosphate + Diphosphate  (cytosol)
   Genes: NP_716620.1

15. Ap4A hydrolase, EC 3.6.1.41
   P1,P4-Bis(5'-adenosyl) tetraphosphate + H2O -> 2 ADP + 2 H+  (cytosol)
   Genes: NP_719183.1

16. ATP amine hydrolysis (spontaneous), EC 3.5.4.18
   ATP + H+ + H2O -> ITP + Ammonium  (cytosol)
   Genes: none (spontaneous)

17. Adentylate kinase (ITP)
   AMP + ITP <-> ADP + IDP  (cytosol)
   Genes: NP_717624.1

18. Nucleoside-triphosphatase (ITP), EC 3.6.1.5
   H2O + ITP -> H+ + IDP + Phosphate  (cytosol)
   Genes: NP_716224.1 or NP_716546.1

19. Nucleoside triphosphate pyrophosphorylase (itp), EC 3.6.1.8
   H2O + ITP -> H+ + IMP + Diphosphate  (cytosol)
   Genes: NP_718912.1

20. 5'-nucleotidase (IMP), EC 3.1.3.5
   H2O + IMP -> Inosine + Phosphate  (cytosol)
   Genes: NP_717608.1 or NP_718988.2

21. Insosine kinase, EC 2.7.1.73
   ATP + Inosine -> ADP + H+ + IMP  (cytosol)
   Genes: NP_717626.1

22. Purine-nucleoside phosphorylase (Inosine), EC 2.4.2.15
   Inosine + Phosphate <-> Hypoxanthine + Alpha-D-Ribose 1-phosphate  (cytosol)
   Genes: NP_716844.1

23. Hypoxanthine dehydrogenase, EC 1.17.1.4
   H2O + Hypoxanthine + NAD+ -> H+ + NADH + Xanthine  (cytosol)
   Genes: NP_718613.1 or NP_718614.1 or NP_718616.1

24. Purine-nucleoside phosphorylase (Xanthosine), EC 2.4.2.1
   Phosphate + Xanthosine <-> Alpha-D-Ribose 1-phosphate + Xanthine  (cytosol)
   Genes: NP_716844.1

25. Purine-nucleoside phosphorylase (Adenosine), EC 2.4.2.1
   Adenosine + Phosphate <-> Adenine + Alpha-D-Ribose 1-phosphate  (cytosol)
   Genes: NP_716844.1

26. Adenine phosphoribosyltransferase, EC 2.4.2.8
   Adenine + 5-Phospho-alpha-D-ribose 1-diphosphate -> AMP + Diphosphate  (cytosol)
   Genes: NP_717618.2

27. Purine-nucleoside phosphorylase (Deoxyadenosine), EC 2.4.2.1
   Deoxyadenosine + Phosphate <-> 2-Deoxy-D-ribose 1-phosphate + Adenine  (cytosol)
   Genes: NP_716844.1

28. Deoxyuridine phosphorylase, EC 2.4.2.4
   Deoxyuridine + Phosphate <-> 2-Deoxy-D-ribose 1-phosphate + Uracil  (cytosol)
   Genes: NP_716841.1 or NP_716844.1

29. Purine-nucleoside phosphorylase (Deoxyguanosine), EC 2.4.2.4
   Deoxyguanosine + Phosphate <-> 2-Deoxy-D-ribose 1-phosphate + Guanine  (cytosol)
   Genes: NP_716844.1

30. Purine-nucleoside phosphorylase (Deoxyinosine), EC 2.4.2.4
   Deoxyinosine + Phosphate <-> 2-Deoxy-D-ribose 1-phosphate + Hypoxanthine  (cytosol)
   Genes: NP_716844.1

31. Thymidine phosphorylase, EC 2.4.2.4
   Phosphate + Thymidine <-> 2-Deoxy-D-ribose 1-phosphate + Thymine  (cytosol)
   Genes: NP_716841.1

32. Hypoxanthine phosphoribosyltransferase (Hypoxanthine), EC 2.4.2.8
   Hypoxanthine + 5-Phospho-alpha-D-ribose 1-diphosphate -> IMP + Diphosphate  (cytosol)
   Genes: NP_716438.1 or NP_719339.1

33. Guanine phosphoribosyltransferase, EC 2.4.2.8
   Guanine + 5-Phospho-alpha-D-ribose 1-diphosphate -> GMP + Diphosphate  (cytosol)
   Genes: NP_716438.1 or NP_719339.1

34. Guanylate kinase (GMP:ATP), EC 2.7.4.8
   ATP + GMP <-> ADP + GDP  (cytosol)
   Genes: NP_716001.1

35. 5'-nucleotidase (GMP), EC 3.1.3.5
   GMP + H2O -> Guanosine + Phosphate  (cytosol)
   Genes: NP_717608.1 or NP_718871.1 or NP_718988.2

36. Guanosine kinase, EC 2.7.1.73
   ATP + Guanosine -> ADP + GMP + H+  (cytosol)
   Genes: NP_717626.1

37. Purine-nucleoside phosphorylase (Guanosine), EC 2.4.2.15
   Guanosine + Phosphate <-> Guanine + Alpha-D-Ribose 1-phosphate  (cytosol)
   Genes: NP_716844.1

38. Pyrimidine-nucleoside phosphorylase (uracil), EC 2.4.2.3
   Phosphate + Uridine <-> Alpha-D-Ribose 1-phosphate + Uracil  (cytosol)
   Genes: NP_719662.1

39. Uracil phosphoribosyltransferase, EC 2.4.2.9
   5-Phospho-alpha-D-ribose 1-diphosphate + Uracil -> Diphosphate + UMP  (cytosol)
   Genes: NP_718341.1

40. 5'-nucleotidase (UMP), EC 3.1.3.5
   H2O + UMP -> Phosphate + Uridine  (cytosol)
   Genes: NP_716012.1 or NP_717608.1 or NP_718871.1 or NP_718988.2

41. Uridine kinase (GTP:Uridine), EC 2.7.1.48
   GTP + Uridine -> GDP + H+ + UMP  (cytosol)
   Genes: NP_718202.1

42. UMP kinase, EC 2.7.4.4
   ATP + UMP <-> ADP + UDP  (cytosol)
   Genes: NP_717242.1 or NP_717993.1

43. Xanthine dehydrogenase, EC 1.17.1.4
   H2O + NAD+ + Xanthine -> H+ + NADH + Urate  (cytosol)
   Genes: NP_718613.1 or NP_718614.1 or NP_718616.1

44. Xanthine phosphoribosyltransferase, EC 2.4.2.8
   5-Phospho-alpha-D-ribose 1-diphosphate + Xanthine -> Diphosphate + Xanthosine 5'-phosphate  (cytosol)
   Genes: NP_716438.1

45. 5'-nucleotidase (XMP), EC 3.1.3.5
   H2O + Xanthosine 5'-phosphate -> Phosphate + Xanthosine  (cytosol)
   Genes: NP_717608.1 or NP_718871.1 or NP_718988.2

46. Cytosine deaminase, EC 3.5.4.1
   Cytosine + H+ + H2O -> Ammonium + Uracil  (cytosol)
   Genes: NP_717017.1

47. Cytidylate kinase (CMP), EC 2.7.4.25
   ATP + CMP <-> ADP + CDP  (cytosol)
   Genes: NP_717993.1

48. Nucleoside-diphosphate kinase (ATP:CDP), EC 2.7.4.6
   ATP + CDP <-> ADP + CTP  (cytosol)
   Genes: NP_717624.1 or NP_717870.1

49. Nucleoside-triphosphatase (CTP), EC 3.6.1.5
   CTP + H2O -> CDP + H+ + Phosphate  (cytosol)
   Genes: NP_716224.1

50. Ribonucleoside-diphosphate reductase (CDP), EC 1.17.4.1
   CDP + Reduced thioredoxin -> DCDP + H2O + Oxidized thioredoxin  (cytosol)
   Genes: NP_716044.1 or (NP_718005.1 and NP_718006.1) or (NP_716044.1 and NP_718005.1 and NP_718006.1) or (NP_716089.1 and NP_718005.1 and NP_718006.1)

51. Cytidylate kinase (dCMP), EC 2.7.4.25
   ATP + DCMP <-> ADP + DCDP  (cytosol)
   Genes: NP_717993.1

52. Nucleoside-diphosphate kinase (ATP:dCDP), EC 2.7.4.6
   ATP + DCDP <-> ADP + DCTP  (cytosol)
   Genes: NP_717624.1 or NP_717870.1

53. DCTP deaminase, EC 3.5.4.13
   DCTP + H+ + H2O -> DUTP + Ammonium  (cytosol)
   Genes: NP_718201.1

54. DUTP diphosphatase, EC 3.6.1.23
   DUTP + H2O -> DUMP + H+ + Diphosphate  (cytosol)
   Genes: NP_719777.1

55. 5'-nucleotidase (dUMP), EC 3.1.3.89
   DUMP + H2O -> Deoxyuridine + Phosphate  (cytosol)
   Genes: NP_716012.1 or NP_717608.1 or NP_718071.1 or NP_718871.1 or NP_718988.2

56. Deoxyuridine kinase (ATP:Deoxyuridine), EC 2.7.1.21
   ATP + Deoxyuridine -> ADP + DUMP + H+  (cytosol)
   Genes: NP_718698.1

57. Thymidylate synthase, EC 2.1.1.45
   DUMP + 5,10-Methylenetetrahydrofolate -> 7,8-Dihydrofolate + DTMP  (cytosol)
   Genes: NP_716955.1 or NP_718009.1

58. DTMP kinase, EC 2.7.4.9
   ATP + DTMP <-> ADP + DTDP  (cytosol)
   Genes: NP_718198.1

59. Nucleoside-diphosphate kinase (ATP:dTDP), EC 2.7.4.6
   ATP + DTDP <-> ADP + DTTP  (cytosol)
   Genes: NP_717624.1 or NP_717870.1

60. Nucleoside triphosphate pyrophosphorylase (dttp), EC 3.6.1.19
   DTTP + H2O -> DTMP + H+ + Diphosphate  (cytosol)
   Genes: NP_718995.3

61. 5'-nucleotidase (dTMP), EC 3.1.3.89
   DTMP + H2O -> Phosphate + Thymidine  (cytosol)
   Genes: NP_716012.1 or NP_717608.1 or NP_718071.1 or NP_718871.1 or NP_718988.2

62. Thymidine kinase (ATP:thymidine), EC 2.7.1.21
   ATP + Thymidine -> ADP + DTMP + H+  (cytosol)
   Genes: NP_718698.1

63. Uridylate kinase (dUMP), EC 2.7.4.9
   ATP + DUMP <-> ADP + DUDP  (cytosol)
   Genes: NP_717242.1

64. Nucleoside-diphosphate kinase (ATP:dUDP), EC 2.7.4.6
   ATP + DUDP <-> ADP + DUTP  (cytosol)
   Genes: NP_717624.1 or NP_717870.1

65. Nucleoside triphosphate pyrophosphorylase (dctp), EC 3.6.1.65
   DCTP + H2O -> DCMP + H+ + Diphosphate  (cytosol)
   Genes: NP_718995.3

66. 5'-nucleotidase (dCMP), EC 3.1.3.89
   DCMP + H2O -> Deoxycytidine + Phosphate  (cytosol)
   Genes: NP_717608.1 or NP_718071.1 or NP_718871.1 or NP_718988.2

67. Deoxycytidine deaminase, EC 3.5.4.5
   Deoxycytidine + H+ + H2O -> Deoxyuridine + Ammonium  (cytosol)
   Genes: NP_718369.1

68. Nucleoside triphosphate pyrophosphorylase (ctp), EC 3.6.1.8
   CTP + H2O -> CMP + H+ + Diphosphate  (cytosol)
   Genes: NP_718995.3

69. Ribonucleoside triphosphate reductase  CTP, EC 1.17.4.2
   CTP + Reduced thioredoxin -> DCTP + H2O + Oxidized thioredoxin  (cytosol)
   Genes: NP_718406.1

70. Ribonucleoside-triphosphate reductase (CTP) (flavodoxin)
   CTP + Flavodoxin (reduced) - obsolete -> DCTP + H2O + Flavodoxin (oxidized) - obsolete  (cytosol)
   Genes: (NP_717920.1 and NP_718406.1) or (NP_716378.1 and NP_717920.1 and NP_718405.1 and NP_718406.1)

71. Ribonucleoside-triphosphate reductase (CTP) (flavodoxin)
   CTP + 2 Flavodoxin reduced + 2 H+ -> DCTP + 2 Flavodoxin semi oxidized + H2O  (cytosol)
   Genes: (NP_717920.1 and NP_718406.1) or (NP_716378.1 and NP_717920.1 and NP_718405.1 and NP_718406.1)

72. Diguanylate cyclase
   2 GTP -> 2 Diphosphate + Cyclic diguanosine monophosphate  (cytosol)
   Genes: NP_715783.1 or NP_715981.1 or NP_716064.1 or NP_716191.1 or NP_716204.1 or NP_717183.1 or NP_717257.1 or NP_717774.1 or NP_717795.1 or NP_718024.1 or NP_719296.1 or NP_719745.1 or NP_719930.1 or NP_719947.2 or NP_719978.1 or YP_007001418.1

73. GTP amine hydrolysis (spontaneous)
   GTP + H+ + H2O -> Ammonium + XTP  (cytosol)
   Genes: none (spontaneous)

74. Nucleoside triphosphate pyrophosphorylase (xtp), EC 3.6.1.66
   H2O + XTP -> H+ + Diphosphate + Xanthosine 5'-phosphate  (cytosol)
   Genes: NP_718912.1

75. Guanylate cyclase, EC 4.6.1.2
   GTP -> 3',5'-Cyclic GMP + Diphosphate  (cytosol)
   Genes: NP_719987.1

76. 3',5'-cyclic-nucleotide phosphodiesterase, EC 3.1.4.35
   3',5'-Cyclic GMP + H2O -> GMP + H+  (cytosol)
   Genes: NP_717642.1 or NP_719432.1 or NP_719848.1

77. Linear diguanylate phosphodiesterase
   H2O + 5-Phosphoguanylyl(3->5)guanosine -> 2 GMP + H+  (cytosol)

78. Nucleoside-diphosphate kinase (ATP:GDP), EC 2.7.4.6
   ATP + GDP <-> ADP + GTP  (cytosol)
   Genes: NP_717624.1 or NP_717870.1

79. Nucleoside-diphosphate kinase (ATP:UDP), EC 2.7.4.6
   ATP + UDP <-> ADP + UTP  (cytosol)
   Genes: NP_717624.1 or NP_717870.1

80. Nucleoside triphosphate pyrophosphorylase (utp), EC 3.6.1.8
   H2O + UTP -> H+ + Diphosphate + UMP  (cytosol)
   Genes: NP_718995.3

81. Ribonucleoside triphosphate reductase  UTP, EC 1.17.4.2
   Reduced thioredoxin + UTP -> DUTP + H2O + Oxidized thioredoxin  (cytosol)
   Genes: NP_718406.1

82. Ribonucleoside-triphosphate reductase (UTP) (flavodoxin)
   UTP + Flavodoxin (reduced) - obsolete -> DUTP + H2O + Flavodoxin (oxidized) - obsolete  (cytosol)
   Genes: (NP_717920.1 and NP_718406.1) or (NP_716378.1 and NP_717920.1 and NP_718405.1 and NP_718406.1)

83. Ribonucleoside-triphosphate reductase (UTP) (flavodoxin)
   2 Flavodoxin reduced + 2 H+ + UTP -> DUTP + 2 Flavodoxin semi oxidized + H2O  (cytosol)
   Genes: (NP_717920.1 and NP_718406.1) or (NP_716378.1 and NP_717920.1 and NP_718405.1 and NP_718406.1)

84. Nicotinate-nucleotide adenylyltransferase, EC 2.7.7.18
   ATP + H+ + Nicotinate D-ribonucleotide <-> Deamino-NAD+ + Diphosphate  (cytosol)
   Genes: NP_716796.1

85. 5'-nucleotidase (XMP), EC 3.1.3.5
   H2O + Xanthosine 5'-phosphate -> Phosphate + Xanthosine  (periplasm)
   Genes: NP_717608.1

86. 5'-nucleotidase (IMP), EC 3.1.3.5
   H2O + IMP -> Inosine + Phosphate  (periplasm)
   Genes: NP_717608.1

87. 5'-nucleotidase (dIMP) (periplasm)
   DIMP + H2O -> Deoxyinosine + Phosphate  (periplasm)
   Genes: NP_717608.1

88. 5'-nucleotidase (dUMP), EC 3.1.3.89
   DUMP + H2O -> Deoxyuridine + Phosphate  (periplasm)
   Genes: NP_717608.1

89. 5'-nucleotidase (UMP), EC 3.1.3.5
   H2O + UMP -> Phosphate + Uridine  (periplasm)
   Genes: NP_717608.1

90. 5'-nucleotidase (dCMP), EC 3.1.3.89
   DCMP + H2O -> Deoxycytidine + Phosphate  (periplasm)
   Genes: NP_717608.1

91. 5'-nucleotidase (CMP), EC 3.1.3.91
   CMP + H2O -> Cytidine + Phosphate  (cytosol)
   Genes: NP_717608.1 or NP_718871.1 or NP_718988.2

92. Cytidine deaminase, EC 3.5.4.5
   Cytidine + H+ + H2O -> Ammonium + Uridine  (cytosol)
   Genes: NP_718369.1

93. Cytidine kinase (GTP), EC 2.7.1.48
   Cytidine + GTP -> CMP + GDP + H+  (cytosol)
   Genes: NP_718202.1

94. 5'-nucleotidase (CMP), EC 3.1.3.91
   CMP + H2O -> Cytidine + Phosphate  (periplasm)
   Genes: NP_717608.1

95. 5'-nucleotidase (dTMP), EC 3.1.3.89
   DTMP + H2O -> Phosphate + Thymidine  (periplasm)
   Genes: NP_717608.1

96. 5'-nucleotidase (dAMP), EC 3.1.3.89
   DAMP + H2O -> Deoxyadenosine + Phosphate  (periplasm)
   Genes: NP_717608.1

97. 5'-nucleotidase (AMP), EC 3.1.3.5
   AMP + H2O -> Adenosine + Phosphate  (cytosol)
   Genes: NP_717608.1 or NP_718871.1 or NP_718988.2

98. Adenosine deaminase, EC 3.5.4.4
   Adenosine + H+ + H2O -> Inosine + Ammonium  (cytosol)
   Genes: NP_720247.1

99. Adenosine kinase, EC 2.7.1.74
   Adenosine + ATP -> ADP + AMP + H+  (cytosol)
   Genes: NP_717624.1

100. 5'-nucleotidase (AMP), EC 3.1.3.5
   AMP + H2O -> Adenosine + Phosphate  (periplasm)
   Genes: NP_717608.1

101. 5'-nucleotidase (dGMP), EC 3.1.3.89
   DGMP + H2O -> Deoxyguanosine + Phosphate  (periplasm)
   Genes: NP_717608.1

102. 5'-nucleotidase (GMP), EC 3.1.3.5
   GMP + H2O -> Guanosine + Phosphate  (periplasm)
   Genes: NP_717608.1

103. Nucleoside-triphosphatase (GTP), EC 3.6.5.6
   GTP + H2O -> GDP + H+ + Phosphate  (cytosol)
   Genes: NP_716224.1

104. Nucleoside triphosphate pyrophosphorylase (gtp), EC 3.6.1.8
   GTP + H2O -> GMP + H+ + Diphosphate  (cytosol)
   Genes: NP_716048.1 or NP_718995.3

105. Nucleoside triphosphate pyrophosphorylase (atp), EC 3.6.1.8
   ATP + H2O -> AMP + H+ + Diphosphate  (cytosol)
   Genes: NP_718995.3

106. Nucleoside triphosphate tripolyhydrolase
   GTP + H2O -> Guanosine + Inorganic triphosphate  (cytosol)
   Genes: NP_718072.1

107. Ribonucleoside-diphosphate reductase (ADP), EC 1.17.4.1
   ADP + Reduced thioredoxin -> DADP + H2O + Oxidized thioredoxin  (cytosol)
   Genes: NP_716044.1 or (NP_718005.1 and NP_718006.1) or (NP_716044.1 and NP_718005.1 and NP_718006.1) or (NP_716089.1 and NP_718005.1 and NP_718006.1)

108. Deoxyadenylate kinase, EC 2.7.4.3
   ATP + DAMP <-> ADP + DADP  (cytosol)
   Genes: NP_717624.1 or YP_007001337.1

109. Nucleoside-diphosphate kinase (ATP:dADP), EC 2.7.4.6
   ATP + DADP <-> ADP + DATP  (cytosol)
   Genes: NP_717624.1 or NP_717870.1

110. DATP amine hydrolysis (spontaneous)
   DATP + H+ + H2O -> DITP + Ammonium  (cytosol)
   Genes: none (spontaneous)

111. Nucleoside triphosphate pyrophosphorylase (ditp), EC 3.6.1.66
   DITP + H2O -> DIMP + H+ + Diphosphate  (cytosol)
   Genes: NP_718912.1

112. 5'-nucleotidase (dIMP)
   DIMP + H2O -> Deoxyinosine + Phosphate  (cytosol)
   Genes: NP_718071.1 or NP_718988.2

113. Nucleoside triphosphate pyrophosphorylase (datp), EC 3.6.1.19
   DATP + H2O -> DAMP + H+ + Diphosphate  (cytosol)
   Genes: NP_718995.3

114. 5'-nucleotidase (dAMP), EC 3.1.3.89
   DAMP + H2O -> Deoxyadenosine + Phosphate  (cytosol)
   Genes: NP_717608.1 or NP_718071.1 or NP_718871.1 or NP_718988.2

115. Deoxyadenosine deaminase, EC 3.5.4.4
   Deoxyadenosine + H+ + H2O -> Deoxyinosine + Ammonium  (cytosol)
   Genes: NP_720247.1

116. Ribonucleoside-diphosphate reductase (GDP), EC 1.17.4.1
   GDP + Reduced thioredoxin -> DGDP + H2O + Oxidized thioredoxin  (cytosol)
   Genes: NP_716044.1 or (NP_718005.1 and NP_718006.1) or (NP_716044.1 and NP_718005.1 and NP_718006.1) or (NP_716089.1 and NP_718005.1 and NP_718006.1)

117. Deoxyguanylate kinase (dGMP:ATP), EC 2.7.4.8
   ATP + DGMP <-> ADP + DGDP  (cytosol)
   Genes: NP_716001.1

118. Nucleoside-diphosphate kinase (ATP:dGDP), EC 2.7.4.6
   ATP + DGDP <-> ADP + DGTP  (cytosol)
   Genes: NP_717624.1 or NP_717870.1

119. Nucleoside triphosphate pyrophosphorylase (dgtp), EC 3.6.1.19
   DGTP + H2O -> DGMP + H+ + Diphosphate  (cytosol)
   Genes: NP_716048.1 or NP_718995.3

120. 5'-nucleotidase (dGMP), EC 3.1.3.89
   DGMP + H2O -> Deoxyguanosine + Phosphate  (cytosol)
   Genes: NP_717608.1 or NP_718071.1 or NP_718871.1 or NP_718988.2

121. Nucleoside triphosphate tripolyhydrolase, EC 3.1.5.1
   DGTP + H2O -> Deoxyguanosine + Inorganic triphosphate  (cytosol)
   Genes: NP_718072.1

122. Ribonucleoside-diphosphate reductase (UDP), EC 1.17.4.1
   Reduced thioredoxin + UDP -> DUDP + H2O + Oxidized thioredoxin  (cytosol)
   Genes: NP_716044.1 or (NP_718005.1 and NP_718006.1) or (NP_716044.1 and NP_718005.1 and NP_718006.1) or (NP_716089.1 and NP_718005.1 and NP_718006.1)

123. Ribonucleoside triphosphate reductase  ATP, EC 1.17.4.2
   ATP + Reduced thioredoxin -> DATP + H2O + Oxidized thioredoxin  (cytosol)
   Genes: NP_718406.1

124. Ribonucleoside-triphosphate reductase (ATP) (flavodoxin)
   ATP + Flavodoxin (reduced) - obsolete -> DATP + H2O + Flavodoxin (oxidized) - obsolete  (cytosol)
   Genes: (NP_717920.1 and NP_718406.1) or (NP_716378.1 and NP_717920.1 and NP_718405.1 and NP_718406.1)

125. Ribonucleoside-triphosphate reductase (ATP) (flavodoxin)
   ATP + 2 Flavodoxin reduced + 2 H+ -> DATP + 2 Flavodoxin semi oxidized + H2O  (cytosol)
   Genes: (NP_717920.1 and NP_718406.1) or (NP_716378.1 and NP_717920.1 and NP_718405.1 and NP_718406.1)

126. Ribonucleoside triphosphate reductase  GTP, EC 1.17.4.2
   GTP + Reduced thioredoxin -> DGTP + H2O + Oxidized thioredoxin  (cytosol)
   Genes: NP_718406.1

127. Ribonucleoside-triphosphate reductase (GTP) (flavodoxin)
   GTP + Flavodoxin (reduced) - obsolete -> DGTP + H2O + Flavodoxin (oxidized) - obsolete  (cytosol)
   Genes: (NP_717920.1 and NP_718406.1) or (NP_716378.1 and NP_717920.1 and NP_718405.1 and NP_718406.1)

128. Ribonucleoside-triphosphate reductase (GTP) (flavodoxin)
   2 Flavodoxin reduced + GTP + 2 H+ -> DGTP + 2 Flavodoxin semi oxidized + H2O  (cytosol)
   Genes: (NP_717920.1 and NP_718406.1) or (NP_716378.1 and NP_717920.1 and NP_718405.1 and NP_718406.1)

Genes: NP_719112.1, NP_720247.1, NP_717624.1, NP_719315.1, NP_719546.1, NP_719837.1, NP_719987.1, NP_715832.1, NP_717586.1, NP_718038.1, NP_719434.1, NP_717618.2, NP_719183.1, NP_716620.1, NP_717017.1, NP_718369.1, NP_718202.1, NP_717993.1, YP_007001337.1, NP_718201.1, NP_716001.1, NP_715783.1, NP_715981.1, NP_716064.1, NP_716191.1, NP_716204.1, NP_717183.1, NP_717257.1, NP_717774.1, NP_717795.1, NP_718024.1, NP_719296.1, NP_719745.1, NP_719930.1, NP_719947.2, NP_719978.1, YP_007001418.1, NP_718198.1, NP_718698.1, NP_716841.1, NP_716844.1, NP_719777.1, NP_717626.1, NP_716438.1, NP_719339.1, NP_718613.1, NP_718614.1, NP_718616.1, NP_717870.1, NP_716796.1, NP_716012.1, NP_717608.1, NP_718071.1, NP_718871.1, NP_718988.2, NP_716224.1, NP_716546.1, NP_716048.1, NP_718995.3, NP_718912.1, NP_718072.1, NP_717642.1, NP_719432.1, NP_719848.1, NP_719662.1, NP_716044.1, NP_718005.1, NP_718006.1, NP_716089.1, NP_718406.1, NP_717920.1, NP_716378.1, NP_718405.1, NP_716955.1, NP_718009.1, NP_717242.1, NP_718341.1

Subsystem: Nucleotide Salvage Pathway